Lysine degradation - Escherichia coli APEC O1 (APEC)
KEGG pathway ecv00310
Organism: Escherichia coli APEC O1 (APEC) (Prokaryotes > Bacteria > Enterobacteria > Escherichia)
Genes are placed on KEGG's reference pathway by orthology. The organism may not use every step.
Class: Metabolism > Amino acid metabolism

Lysine degradation, bacteria, L-lysine => succinate (module M00956, complete in this genome)
1. L-Lysine => Cadaverine. L-Lysine <=> Cadaverine + CO2 (R00462, EC 4.1.1.18). Catalysed by lysine decarboxylase: ldcC (APECO1_1801), cadA (APECO1_2322).
2. Cadaverine => 5-Aminopentanal. Cadaverine + 2-Oxoglutarate <=> 5-Aminopentanal + L-Glutamate (R12214, EC 2.6.1.82). Catalysed by putrescine aminotransferase: ygjG (APECO1_3343).
3. 5-Aminopentanal => 5-Aminopentanoate. 5-Aminopentanal + NAD+ + H2O <=> 5-Aminopentanoate + NADH + H+ (R12215, EC 1.2.1.19). Catalysed by aminobutyraldehyde dehydrogenase: ydcW (APECO1_586).
4. 5-Aminopentanoate <=> 5-Oxopentanoate. 5-Aminopentanoate + 2-Oxoglutarate <=> 5-Oxopentanoate + L-Glutamate (R02274, EC 2.6.1.48). Catalysed by 4-aminobutyrate aminotransferase / (S)-3-amino-2-methylpropionate transaminase / 5-aminovalerate transaminase: gabT (APECO1_3858).
5. 5-Oxopentanoate <=> Glutarate. 5-Oxopentanoate + NAD+ + H2O <=> Glutarate + NADH + H+ (R02401, EC 1.2.1.20). Catalysed by succinate-semialdehyde dehydrogenase / glutarate-semialdehyde dehydrogenase: gabD (APECO1_3859).
6. Glutarate + 2-Oxoglutarate => (S)-2-Hydroxyglutarate + Succinate. Glutarate + 2-Oxoglutarate + Oxygen <=> (S)-2-Hydroxyglutarate + Succinate + CO2 (R12216, EC 1.14.11.64). Catalysed by glutarate dioxygenase: ygaT (APECO1_3861).
7. (S)-2-Hydroxyglutarate => 2-Oxoglutarate. (S)-2-Hydroxyglutarate + Quinone <=> 2-Oxoglutarate + Hydroquinone (R12217, EC 1.1.5.13). Catalysed by (S)-2-hydroxyglutarate dehydrogenase: ygaF (APECO1_3860).

Lysine degradation, bacteria, L-lysine => glutarate => succinate/acetyl-CoA (module M00957, partly present)
1. L-Lysine => 5-Aminopentanamide. Reaction R00449. No gene is listed for this step.
2. 5-Aminopentanamide => 5-Aminopentanoate. Reaction R02273. No gene is listed for this step.
3. 5-Aminopentanoate <=> 5-Oxopentanoate. Reaction R02274 (gabT), as in step 4 of module M00956.
4. 5-Oxopentanoate <=> Glutarate. Reaction R02401 (gabD), as in step 5 of module M00956.
5. Glutarate + 2-Oxoglutarate => (S)-2-Hydroxyglutarate + Succinate. Reaction R12216 (ygaT), as in step 6 of module M00956.
6. (S)-2-Hydroxyglutarate => 2-Oxoglutarate. Reaction R12217 (ygaF), as in step 7 of module M00956.
7. From the product of step 4: Glutarate => Glutaryl-CoA. Reaction R13035. No gene is listed for this step.
8. Glutaryl-CoA => Crotonoyl-CoA. Reaction R02488. No gene is listed for this step.
9. Crotonoyl-CoA => (S)-3-Hydroxybutanoyl-CoA. (S)-3-Hydroxybutanoyl-CoA <=> Crotonoyl-CoA + H2O (R03026, EC 4.2.1.17). Catalysed by 3-hydroxyacyl-CoA dehydrogenase / enoyl-CoA hydratase / 3-hydroxybutyryl-CoA epimerase: APECO1_4225; 3-hydroxyacyl-CoA dehydrogenase / enoyl-CoA hydratase / 3-hydroxybutyryl-CoA epimerase / enoyl-CoA isomerase: fadB (APECO1_2611).
10. (S)-3-Hydroxybutanoyl-CoA <=> Acetoacetyl-CoA. (S)-3-Hydroxybutanoyl-CoA + NAD+ <=> Acetoacetyl-CoA + NADH + H+ (R01975, EC 1.1.1.35). Catalysed by 3-hydroxyacyl-CoA dehydrogenase / enoyl-CoA hydratase / 3-hydroxybutyryl-CoA epimerase: APECO1_4225; 3-hydroxyacyl-CoA dehydrogenase / enoyl-CoA hydratase / 3-hydroxybutyryl-CoA epimerase / enoyl-CoA isomerase: fadB.
11. Acetoacetyl-CoA => Acetyl-CoA. 2 Acetyl-CoA <=> CoA + Acetoacetyl-CoA (R00238, EC 2.3.1.9). Catalysed by acetyl-CoA C-acetyltransferase: yqeF (APECO1_3662), atoB (APECO1_4335).

Further reactions
  L-Lysine <=> D-Lysine (R00460, EC 5.1.1.10). Catalysed by amino-acid racemase: ygeA (APECO1_3666).
  2-Oxoadipate => (R)-2-Hydroxyglutarate. 2-Oxoadipate + Oxygen <=> (R)-2-Hydroxyglutarate + CO2 (R13011, EC 1.13.11.93). Catalysed by 2-oxoadipate dioxygenase/decarboxylase: ydcJ (APECO1_571).
  (R)-2-Hydroxyglutarate <=> 2-Oxoglutarate (R13036, EC 1.1.-.-). Catalysed by (R)-2-hydroxyglutarate dehydrogenase: ydiJ (APECO1_764).
  [Dihydrolipoyllysine-residue succinyltransferase] S-glutaryldihydrolipoyllysine => Glutaryl-CoA. Glutaryl-CoA + Enzyme N6-(dihydrolipoyl)lysine <=> CoA + [Dihydrolipoyllysine-residue succinyltransferase] S-glutaryldihydrolipoyllysine (R02571, EC 2.3.1.61). Catalysed by 2-oxoglutarate dehydrogenase E2 component (dihydrolipoamide succinyltransferase): sucB (APECO1_1352), APECO1_2409.
  Enzyme N6-(dihydrolipoyl)lysine => Enzyme N6-(lipoyl)lysine. Enzyme N6-(dihydrolipoyl)lysine + NAD+ <=> Enzyme N6-(lipoyl)lysine + NADH + H+ (R07618, EC 1.8.1.4). Catalysed by dihydrolipoyl dehydrogenase: lpd (APECO1_1869), APECO1_2408.
  Acetoacetate + Butanoyl-CoA => Acetoacetyl-CoA. Butanoyl-CoA + Acetoacetate <=> Butanoic acid + Acetoacetyl-CoA (R01365, EC 2.8.3.9). Catalysed by acetate CoA/acetoacetate CoA-transferase alpha subunit: atoD (APECO1_4338); acetate CoA/acetoacetate CoA-transferase beta subunit: atoA (APECO1_4337).

Modules complete in this genome
  Lysine degradation, bacteria, L-lysine => succinate (M00956)
